Histidine metabolism in Saccharomyces cerevisiae S288C
Subsystem of The Consensus Genome-Scale Metabolic Model of Yeast (hongzhonglu/digital_cell_course), a genome-scale metabolic model of Saccharomyces cerevisiae S288C. It holds 12 reactions and 9 genes.

1. ATP phosphoribosyltransferase (r_0225), EC 2.4.2.17
   ATP + PRPP → 5-phosphoribosyl-ATP + diphosphate  (cytoplasm)
   Genes: HIS1 [YER055C]

2. phosphoribosyl-ATP pyrophosphatase (r_0910), EC 1.1.1.23, 3.5.4.19, 3.6.1.31
   5-phosphoribosyl-ATP + H2O → 1-(5-phosphoribosyl)-5'-AMP + diphosphate + H+  (cytoplasm)
   Genes: HIS4 [YCL030C]

3. phosphoribosyl-AMP cyclohydrolase (r_0909), EC 1.1.1.23, 3.5.4.19, 3.6.1.31
   1-(5-phosphoribosyl)-5'-AMP + H2O → 1-(5-phospho-D-ribosyl)-5-[(5-phospho-D-ribosylamino)methylideneamino]imidazole-4-carboxamide  (cytoplasm)
   Genes: HIS4 [YCL030C]
   Evidence: PMID 7049842

4. 1-(5-phosphoribosyl)-5-[(5-phosphoribosylamino)methylideneamino)imidazole-4-carboxamide isomerase (r_0007), EC 5.3.1.16
   1-(5-phospho-D-ribosyl)-5-[(5-phospho-D-ribosylamino)methylideneamino]imidazole-4-carboxamide → 5-[(5-phospho-1-deoxy-D-ribulos-1-ylamino)methylideneamino]-1-(5-phospho-D-ribosyl)imidazole-4-carboxamide  (cytoplasm)
   Genes: HIS6 [YIL020C]

5. Imidazole-glycerol-3-phosphate synthase (r_0563), EC 2.4.2.-, 4.1.3.-
   5-[(5-phospho-1-deoxy-D-ribulos-1-ylamino)methylideneamino]-1-(5-phospho-D-ribosyl)imidazole-4-carboxamide + L-glutamine → AICAR + D-erythro-1-(imidazol-4-yl)glycerol 3-phosphate + H+ + L-glutamate  (cytoplasm)
   Genes: HIS7 [YBR248C]

6. imidazoleglycerol-phosphate dehydratase (r_0564), EC 4.2.1.19
   D-erythro-1-(imidazol-4-yl)glycerol 3-phosphate → 3-(imidazol-4-yl)-2-oxopropyl dihydrogen phosphate + H2O  (cytoplasm)
   Genes: HIS3 [YOR202W]

7. histidinol-phosphate transaminase (r_0538), EC 2.6.1.9
   3-(imidazol-4-yl)-2-oxopropyl dihydrogen phosphate + L-glutamate → 2-oxoglutarate + L-histidinol phosphate  (cytoplasm)
   Genes: HIS5 [YIL116W]

8. histidinol-phosphatase (r_0537), EC 3.1.3.15
   H2O + L-histidinol phosphate → L-histidinol + phosphate  (cytoplasm)
   Genes: HIS2 [YFR025C]

9. histidinol dehydrogenase (r_0536), EC 1.1.1.23, 3.5.4.19, 3.6.1.31
   H2O + L-histidinol + 2 NAD → 3 H+ + L-histidine + 2 NADH  (cytoplasm)
   Genes: HIS4 [YCL030C]

10. hnRNP arginine N-methyltransferase (r_0541), EC 2.1.1.-
   L-histidine + S-adenosyl-L-methionine → H+ + N(pros)-methyl-L-histidine + S-adenosyl-L-homocysteine  (cytoplasm)
   Genes: HMT1 [YBR034C]
   Evidence: PMID 8647869
   Note: MetaNetX ID curated (PR #220)

11. raffinose invertase (r_4042)
   H2O + raffinose → D-fructose + melibiose  (extracellular)
   Evidence: PMID 4967422
   Note: model.S(612,2007) curated (PR #222)

12. Imidazole acetaldehyde:NAD+ oxidoreductase (r_4299), EC 1.2.1.3
   H2O + NAD + Imidazole-4-acetaldehyde ⇌ 2 H+ + NADH + Imidazole-4-acetate  (cytoplasm)
   Genes: HFD1 [YMR110C]
   Note: added after new annotation (PR #142) | model.S(601,3660) curated (PR #222)